One subsystem of GCA_000026225.1 (dienerlab/2026_strain_course), a genome-scale metabolic model of an organism or community that the file does not name: 73 reactions and 25 genes.

1. ATP:D-glucose 6-phosphotransferase, EC 2.7.1.1, 2.7.1.2
   D-Glucose + ATP → H+ + ADP + D-glucose-6-phosphate  (cytosol)
   Genes: CU928158_2_718

2. D-glucose-6-phosphate aldose-ketose-isomerase, EC 5.3.1.9
   D-glucose-6-phosphate ⇌ D-fructose-6-phosphate  (cytosol)
   Genes: CU928158_2_3888

3. D-Fructose 6-phosphate:D-glyceraldehyde-3-phosphate glycolaldehyde transferase, EC 2.2.1.1
   D-fructose-6-phosphate + Glyceraldehyde3-phosphate ⇌ D-Xylulose5-phosphate + D-Erythrose4-phosphate  (cytosol)
   Genes: CU928158_2_2724 or CU928158_2_655

4. D-Ribulose-5-phosphate 3-epimerase, EC 5.1.3.1
   D-Ribulose5-phosphate ⇌ D-Xylulose5-phosphate  (cytosol)
   Genes: CU928158_2_3182

5. D-Xylulose 5-phosphate D-glyceraldehyde-3-phosphate-lyase (adding phosphate; acetyl-phosphate-forming), EC 4.1.2.9
   Phosphate + D-Xylulose5-phosphate → H2O + Acetylphosphate + Glyceraldehyde3-phosphate  (cytosol)

6. D-Glyceraldehyde-3-phosphate:NAD+ oxidoreductase(phosphorylating), EC 1.2.1.12
   Phosphate + NAD + Glyceraldehyde3-phosphate ⇌ H+ + NADH + 1,3-Bisphospho-D-glycerate  (cytosol)
   Genes: CU928158_2_1208 or CU928158_2_1491 or CU928158_2_2716

7. ATP:3-phospho-D-glycerate 1-phosphotransferase, EC 2.7.2.3
   ATP + 3-Phosphoglycerate ⇌ ADP + 1,3-Bisphospho-D-glycerate  (cytosol)
   Genes: CU928158_2_2715

8. 3-phospho-D-glycerate 1,2-phosphomutase, EC 5.4.2.11
   H+ + 1,3-Bisphospho-D-glycerate → DPG  (cytosol)
   Genes: CU928158_2_2237

9. 2,3-bisphospho-D-glycerate 2-phosphohydrolase, EC 5.4.2.11
   H2O + DPG → Phosphate + 2 H+ + 3-Phosphoglycerate  (cytosol)
   Genes: CU928158_2_2237

10. 2-Phospho-D-glycerate 2,3-phosphomutase, EC 5.4.2.12
   2-Phospho-D-glycerate ⇌ 3-Phosphoglycerate  (cytosol)
   Genes: CU928158_2_2237 or CU928158_2_3427

11. Sedoheptulose-7-phosphate:D-glyceraldehyde-3-phosphate glycolaldehyde transferase, EC 2.2.1.1
   Glyceraldehyde3-phosphate + Sedoheptulose7-phosphate ⇌ ribose-5-phosphate + D-Xylulose5-phosphate  (cytosol)
   Genes: CU928158_2_2724 or CU928158_2_655

12. D-ribose-5-phosphate aldose-ketose-isomerase, EC 5.3.1.6
   ribose-5-phosphate ⇌ D-Ribulose5-phosphate  (cytosol)
   Genes: CU928158_2_2709 or CU928158_2_4049

13. D-ribose-5-phosphate aldose-ketose-isomerase, EC 5.3.1.6
   alpha-D-Ribose 5-phosphate ⇌ D-Ribulose5-phosphate  (cytosol)
   Genes: CU928158_2_2709 or CU928158_2_4049

14. sedoheptulose-7-phosphate:D-glyceraldehyde-3-phosphate glycolaldehydetransferase, EC 2.2.1.1
   ribose-5-phosphate + Aminofructose 6-phosphate ⇌ Sedoheptulose7-phosphate + Iminoerythrose 4-phosphate  (cytosol)
   Genes: CU928158_2_2724 or CU928158_2_655

15. sedoheptulose-7-phosphate:D-glyceraldehyde-3-phosphate glyceronetransferase, EC 2.2.1.2
   Glyceraldehyde3-phosphate + Sedoheptulose7-phosphate ⇌ D-fructose-6-phosphate + D-Erythrose4-phosphate  (cytosol)
   Genes: CU928158_2_397 or CU928158_2_656 or CU928158_2_7

16. beta-D-Glucose 6-phosphate ketol-isomerase, EC 5.3.1.9
   beta-D-Glucose 6-phosphate ⇌ D-fructose-6-phosphate  (cytosol)
   Genes: CU928158_2_3888

17. beta-D-Fructose 6-phosphate:D-glyceraldehyde-3-phosphate glycolaldehyde transferase, EC 2.2.1.1
   Glyceraldehyde3-phosphate + 6-O-phosphonato-beta-D-fructofuranose ⇌ D-Xylulose5-phosphate + D-Erythrose4-phosphate  (cytosol)
   Genes: CU928158_2_2724 or CU928158_2_655

18. D-xylulose-5-phosphate:thiamin diphosphate glycolaldehydetransferase, EC 2.2.1.1
   TPP + D-Xylulose5-phosphate ⇌ Glyceraldehyde3-phosphate + 2-(1,2-Dihydroxyethyl)-TPP  (cytosol)
   Genes: CU928158_2_2724 or CU928158_2_655

19. Sedoheptulose-7-phosphate:D-glyceraldehyde-3-phosphate glycolaldehyde transferase, EC 2.2.1.1
   Glyceraldehyde3-phosphate + Sedoheptulose7-phosphate ⇌ D-Xylulose5-phosphate + alpha-D-Ribose 5-phosphate  (cytosol)
   Genes: CU928158_2_2724 or CU928158_2_655

20. sedoheptulose-7-phosphate:D-glyceraldehyde-3-phosphate glycolaldehydetransferase, EC 2.2.1.1
   Aminofructose 6-phosphate + alpha-D-Ribose 5-phosphate ⇌ Sedoheptulose7-phosphate + Iminoerythrose 4-phosphate  (cytosol)
   Genes: CU928158_2_2724 or CU928158_2_655

21. D-Sedoheptulose-7-phosphate:thiamin diphosphate glycolaldehydetransferase, EC 2.2.1.1
   TPP + Sedoheptulose7-phosphate ⇌ ribose-5-phosphate + 2-(1,2-Dihydroxyethyl)-TPP  (cytosol)
   Genes: CU928158_2_2724 or CU928158_2_655

22. D-Sedoheptulose-7-phosphate:thiamin diphosphate glycolaldehydetransferase, EC 2.2.1.1
   TPP + Sedoheptulose7-phosphate ⇌ 2-(1,2-Dihydroxyethyl)-TPP + alpha-D-Ribose 5-phosphate  (cytosol)
   Genes: CU928158_2_2724 or CU928158_2_655

23. ATP:acetate phosphotransferase, EC 2.7.2.15, 2.7.2.1
   ATP + Acetate ⇌ ADP + Acetylphosphate  (cytosol)
   Genes: CU928158_2_1142 or CU928158_2_1918 or CU928158_2_659 or CU928158_2_660 or CU928158_2_809

24. alpha-D-Glucose 6-phosphate ketol-isomerase, EC 5.3.1.9
   D-glucose-6-phosphate ⇌ beta-D-Glucose 6-phosphate  (cytosol)
   Genes: CU928158_2_3888

25. 2-phospho-D-glycerate hydro-lyase (phosphoenolpyruvate-forming), EC 4.2.1.11
   2-Phospho-D-glycerate ⇌ H2O + Phosphoenolpyruvate  (cytosol)
   Genes: CU928158_2_267

26. ATP:pyruvate 2-O-phosphotransferase, EC 2.7.1.40
   H+ + ADP + Phosphoenolpyruvate → Pyruvate + ATP  (cytosol)
   Genes: CU928158_2_1137 or CU928158_2_1286

27. (S)-Lactate:NAD+ oxidoreductase, EC 1.1.1.27
   NAD + L-Lactate ⇌ H+ + Pyruvate + NADH  (cytosol)
   Genes: CU928158_2_3927

28. GTP:pyruvate 2-O-phosphotransferase, EC 2.7.1.40
   H+ + Phosphoenolpyruvate + GDP → Pyruvate + GTP  (cytosol)
   Genes: CU928158_2_1137 or CU928158_2_1286

29. CTP:pyruvate 2-O-phosphotransferase, EC 2.7.1.40
   H+ + Phosphoenolpyruvate + CDP → Pyruvate + CTP  (cytosol)
   Genes: CU928158_2_1137 or CU928158_2_1286

30. UTP:pyruvate 2-O-phosphotransferase, EC 2.7.1.40
   H+ + UDP + Phosphoenolpyruvate → Pyruvate + UTP  (cytosol)
   Genes: CU928158_2_1137 or CU928158_2_1286

31. ITP:pyruvate 2-O-phosphotransferase, EC 2.7.1.40
   H+ + Phosphoenolpyruvate + IDP → Pyruvate + ITP  (cytosol)
   Genes: CU928158_2_1137 or CU928158_2_1286

32. ITP:D-glucose 6-phosphotransferase, EC 2.7.1.1, 2.7.1.2
   D-Glucose + ITP → H+ + D-glucose-6-phosphate + IDP  (cytosol)
   Genes: CU928158_2_718

33. ITP:D-fructose 6-phosphotransferase, EC 2.7.1.1, 2.7.1.2
   D-Fructose + ITP → H+ + IDP + D-fructose-6-phosphate  (cytosol)
   Genes: CU928158_2_718

34. ITP:D-mannose 6-phosphotransferase, EC 2.7.1.1, 2.7.1.2
   ITP + D-Mannose → H+ + IDP + D-mannose-6-phosphate  (cytosol)
   Genes: CU928158_2_718

35. ITP:D-glucosamine 6-phosphotransferase, EC 2.7.1.1, 2.7.1.2
   ITP + GLUM → H+ + IDP + D-Glucosamine phosphate  (cytosol)
   Genes: CU928158_2_718

36. ITP:D-hexose 6-phosphotransferase, EC 2.7.1.1, 2.7.1.2
   ITP + D-Hexose → IDP + D-Hexose 6-phosphate  (cytosol)
   Genes: CU928158_2_718

37. ITP:D-hexose 6-phosphotransferase, EC 2.7.1.1, 2.7.1.2
   ITP + Sorbitol → H+ + IDP + Sorbitol 6-phosphate  (cytosol)
   Genes: CU928158_2_718

38. ITP:D-glucose 6-phosphotransferase, EC 2.7.1.1, 2.7.1.2
   ITP + ALPHA-D-GLUCOSE → H+ + IDP + 6-O-phosphonato-alpha-D-glucopyranose  (cytosol)
   Genes: CU928158_2_718

39. alpha-D-Glucose 6-phosphate ketol-isomerase, EC 5.3.1.9
   6-O-phosphonato-alpha-D-glucopyranose ⇌ 6-O-phosphonato-beta-D-fructofuranose  (cytosol)
   Genes: CU928158_2_3888

40. ITP:D-glucose 6-phosphotransferase, EC 2.7.1.1, 2.7.1.2
   beta-D-Glucose + ITP → H+ + IDP + beta-D-Glucose 6-phosphate  (cytosol)
   Genes: CU928158_2_718

41. ITP:D-fructose 6-phosphotransferase, EC 2.7.1.1, 2.7.1.2
   D-Fructose + ITP → H+ + IDP + 6-O-phosphonato-beta-D-fructofuranose  (cytosol)
   Genes: CU928158_2_718

42. ITP:D-mannose 6-phosphotransferase, EC 2.7.1.1, 2.7.1.2
   ITP + ALPHA-D-MANNOSE → H+ + IDP + D-mannose-6-phosphate  (cytosol)
   Genes: CU928158_2_718

43. ITP:D-mannose 6-phosphotransferase, EC 2.7.1.1, 2.7.1.2
   ITP + beta-D-Mannose → H+ + IDP + D-mannose-6-phosphate  (cytosol)
   Genes: CU928158_2_718

44. ITP:D-glucosamine 6-phosphotransferase, EC 2.7.1.1, 2.7.1.2
   ITP + beta-D-Glucosamine → H+ + IDP + D-Glucosamine phosphate  (cytosol)
   Genes: CU928158_2_718

45. dATP:pyruvate 2-O-phosphotransferase, EC 2.7.1.40
   H+ + Phosphoenolpyruvate + dADP → Pyruvate + dATP  (cytosol)
   Genes: CU928158_2_1137 or CU928158_2_1286

46. dATP:D-glucose 6-phosphotransferase, EC 2.7.1.1, 2.7.1.2
   D-Glucose + dATP → H+ + D-glucose-6-phosphate + dADP  (cytosol)
   Genes: CU928158_2_718

47. dATP:D-fructose 6-phosphotransferase, EC 2.7.1.1, 2.7.1.2
   D-Fructose + dATP → H+ + D-fructose-6-phosphate + dADP  (cytosol)
   Genes: CU928158_2_718

48. dATP:D-mannose 6-phosphotransferase, EC 2.7.1.1, 2.7.1.2
   dATP + D-Mannose → H+ + D-mannose-6-phosphate + dADP  (cytosol)
   Genes: CU928158_2_718

49. dATP:D-glucosamine 6-phosphotransferase, EC 2.7.1.1, 2.7.1.2
   dATP + GLUM → H+ + D-Glucosamine phosphate + dADP  (cytosol)
   Genes: CU928158_2_718

50. dATP:D-hexose 6-phosphotransferase, EC 2.7.1.1, 2.7.1.2
   dATP + D-Hexose → dADP + D-Hexose 6-phosphate  (cytosol)
   Genes: CU928158_2_718

51. dATP:D-hexose 6-phosphotransferase, EC 2.7.1.1, 2.7.1.2
   dATP + Sorbitol → H+ + dADP + Sorbitol 6-phosphate  (cytosol)
   Genes: CU928158_2_718

52. dATP:D-glucose 6-phosphotransferase, EC 2.7.1.1, 2.7.1.2
   dATP + ALPHA-D-GLUCOSE → H+ + dADP + 6-O-phosphonato-alpha-D-glucopyranose  (cytosol)
   Genes: CU928158_2_718

53. dATP:D-glucose 6-phosphotransferase, EC 2.7.1.1, 2.7.1.2
   beta-D-Glucose + dATP → H+ + dADP + beta-D-Glucose 6-phosphate  (cytosol)
   Genes: CU928158_2_718

54. dATP:D-fructose 6-phosphotransferase, EC 2.7.1.1, 2.7.1.2
   D-Fructose + dATP → H+ + dADP + 6-O-phosphonato-beta-D-fructofuranose  (cytosol)
   Genes: CU928158_2_718

55. dATP:D-mannose 6-phosphotransferase, EC 2.7.1.1, 2.7.1.2
   dATP + ALPHA-D-MANNOSE → H+ + D-mannose-6-phosphate + dADP  (cytosol)
   Genes: CU928158_2_718

56. dATP:D-mannose 6-phosphotransferase, EC 2.7.1.1, 2.7.1.2
   dATP + beta-D-Mannose → H+ + D-mannose-6-phosphate + dADP  (cytosol)
   Genes: CU928158_2_718

57. dATP:D-glucosamine 6-phosphotransferase, EC 2.7.1.1, 2.7.1.2
   dATP + beta-D-Glucosamine → H+ + D-Glucosamine phosphate + dADP  (cytosol)
   Genes: CU928158_2_718

58. dGTP:pyruvate 2-O-phosphotransferase, EC 2.7.1.40
   H+ + Phosphoenolpyruvate + dGDP → Pyruvate + dGTP  (cytosol)
   Genes: CU928158_2_1137 or CU928158_2_1286

59. NTP:pyruvate O2-phosphotransferase, EC 2.7.1.40
   H+ + Phosphoenolpyruvate + NDP → Pyruvate + NTP  (cytosol)
   Genes: CU928158_2_1137 or CU928158_2_1286

60. ATP:D-fructose 6-phosphotransferase, EC 2.7.1.1, 2.7.1.2
   ATP + D-Fructose → H+ + ADP + D-fructose-6-phosphate  (cytosol)
   Genes: CU928158_2_718

61. ATP:D-mannose 6-phosphotransferase, EC 2.7.1.1, 2.7.1.2
   ATP + D-Mannose → H+ + ADP + D-mannose-6-phosphate  (cytosol)
   Genes: CU928158_2_718

62. ATP:beta-D-glucose 6-phosphotransferase, EC 2.7.1.1, 2.7.1.2
   beta-D-Glucose + ATP → H+ + ADP + beta-D-Glucose 6-phosphate  (cytosol)
   Genes: CU928158_2_718

63. ATP:D-glucosamine 6-phosphotransferase, EC 2.7.1.1, 2.7.1.2
   ATP + GLUM → H+ + ADP + D-Glucosamine phosphate  (cytosol)
   Genes: CU928158_2_718

64. ATP:D-hexose 6-phosphotransferase, EC 2.7.1.1, 2.7.1.2
   ATP + D-Hexose → ADP + D-Hexose 6-phosphate  (cytosol)
   Genes: CU928158_2_718

65. ATP:D-hexose 6-phosphotransferase, EC 2.7.1.1, 2.7.1.2
   ATP + Sorbitol → H+ + ADP + Sorbitol 6-phosphate  (cytosol)
   Genes: CU928158_2_718

66. 3-Mercaptolactate:NAD+ oxidoreductase, EC 1.1.1.27
   NAD + 3-Mercaptolactate ⇌ H+ + NADH + Mercaptopyruvate  (cytosol)
   Genes: CU928158_2_3927

67. 3-Phospho-D-erythronate hydro-lyase, EC 4.2.1.11
   3-Phospho-D-erythronate ⇌ H2O + Phosphoenol-4-deoxy-3-tetrulosonate  (cytosol)
   Genes: CU928158_2_267

68. ATP:D-fructose 6-phosphotransferase, EC 2.7.1.1, 2.7.1.2
   ATP + D-Fructose → H+ + ADP + 6-O-phosphonato-beta-D-fructofuranose  (cytosol)
   Genes: CU928158_2_718

69. ATP:D-mannose 6-phosphotransferase, EC 2.7.1.1, 2.7.1.2
   ATP + ALPHA-D-MANNOSE → H+ + ADP + D-mannose-6-phosphate  (cytosol)
   Genes: CU928158_2_718

70. ATP:D-mannose 6-phosphotransferase, EC 2.7.1.1, 2.7.1.2
   ATP + beta-D-Mannose → H+ + ADP + D-mannose-6-phosphate  (cytosol)
   Genes: CU928158_2_718

71. ATP:alpha-D-glucose 6-phosphotransferase, EC 2.7.1.1, 2.7.1.2
   ATP + ALPHA-D-GLUCOSE → H+ + ADP + 6-O-phosphonato-alpha-D-glucopyranose  (cytosol)
   Genes: CU928158_2_718

72. ATP:D-glucosamine 6-phosphotransferase, EC 2.7.1.1, 2.7.1.2
   ATP + beta-D-Glucosamine → H+ + ADP + D-Glucosamine phosphate  (cytosol)
   Genes: CU928158_2_718

73. ATP:D-fructose 6-phosphotransferase, EC 2.7.1.1, 2.7.1.2
   ATP + FRUCTOSE → H+ + ADP + 6-O-phosphonato-beta-D-fructofuranose  (cytosol)
   Genes: CU928158_2_718

Subsystem: BIFIDOSHUNT2